Polyprenyl Metabolism in an organism or community that the file does not name
Subsystem of SRR9220105.asm1 (Gibbons-Lab/2021_microbiome_course_data), a genome-scale metabolic model of an organism or community that the file does not name. It holds 6 reactions and 4 genes.
The model file names no subsystems; reactions are grouped by the subsystem or pathway that their identifiers have in BiGG, VMH, KEGG or MetaCyc, so a group may be only a fragment of its pathway.

reaction | equation | compartment | EC | gene rule | PMID
HMEDS | 2-C-methyl-D-erythritol 2,4-cyclodiphosphate + 2 Reduced ferredoxin -> 2 Oxidized ferredoxin + H2O + Hmbpp c | cytosol | - | k141_399_73 | -
HMEDR | 2 H+ + Hmbpp c + Nicotinamide adenine dinucleotide - reduced -> H2O + Isopentenyl diphosphate + Nicotinamide adenine dinucleotide | cytosol | - | k141_250_160 | -
DPPS: Decaprenyl synthase | Farnesyl diphosphate + 7 Isopentenyl diphosphate -> All trans Decaprenyl diphosphate + 7 Diphosphate | cytosol | 2.5.1.91 | k141_250_21 or k141_420_297 | -
UDPDPS: Undecaprenyl-diphosphate synthase | All trans Decaprenyl diphosphate + Isopentenyl diphosphate + H+ -> Diphosphate + Undecaprenyl diphosphate | cytosol | - | k141_250_21 | -
IPDPUDCT | Geranylgeranyl diphosphate + 7 Isopentenyl diphosphate + H+ -> 7 Diphosphate + Undecaprenyl diphosphate | cytosol | - | k141_250_21 | -
MECDPDH: 2C-methyl-D-erythritol 2,4 cyclodiphosphate dehydratase | 2-C-methyl-D-erythritol 2,4-cyclodiphosphate + H+ -> 1-hydroxy-2-methyl-2-(E)-butenyl 4-diphosphate + H2O | cytosol | - | k141_399_73 | -

Genes: k141_250_21, k141_420_297, k141_250_160, k141_399_73